Model Exported from COBRA Toolbox (hongzhonglu/yeast_GEM_multi_omics_analysis): Transport [er, g]
Organism: Saccharomyces cerevisiae S288C
41 reactions and 1 gene.

reaction | equation | compartment | EC | gene rule | PMID
ceramide-2' (sphinganine:n-C24:0OH) transport | ceramide-2' (C24) (s_0487) ⇌ ceramide-2' (C24) (s_0488) | cytoplasm | - | - | -
ceramide-2' (sphinganine:n-C26:0OH) transport | ceramide-2' (C26) (s_0490) ⇌ ceramide-2' (C26) (s_0491) | cytoplasm | - | - | -
ceramide-3 (Phytosphingosine:n-C24:0OH) transport | ceramide-3 (C24) (s_0493) ⇌ ceramide-3 (C24) (s_0494) | cytoplasm | - | - | -
ceramide-3 (Phytosphingosine:n-C26:0OH) transport | ceramide-3 (C26) (s_0496) ⇌ ceramide-3 (C26) (s_0497) | cytoplasm | - | - | -
ceramide transport | ceramide-1 (C24) (s_0476) ⇌ ceramide-1 (C24) (s_0475) | cytoplasm | - | - | -
ceramide transport | ceramide-2 (C24) (s_0482) ⇌ ceramide-2 (C24) (s_0481) | cytoplasm | - | - | -
ceramide transport | ceramide-4 (C24) (s_0500) ⇌ ceramide-4 (C24) (s_0499) | cytoplasm | - | - | -
ceramide transport | ceramide-1 (C26) (s_0479) ⇌ ceramide-1 (C26) (s_0478) | cytoplasm | - | - | -
ceramide transport | ceramide-2 (C26) (s_0485) ⇌ ceramide-2 (C26) (s_0484) | cytoplasm | - | - | -
ceramide transport | ceramide-4 (C26) (s_0503) ⇌ ceramide-4 (C26) (s_0502) | cytoplasm | - | - | -
IPC transport | inositol-P-ceramide A (C24) (s_0895) ⇌ inositol-P-ceramide A (C24) (s_0894) | cytoplasm | - | - | -
IPC transport | inositol-P-ceramide B (C24) (s_0901) ⇌ inositol-P-ceramide B (C24) (s_0900) | cytoplasm | - | - | -
IPC transport | inositol-P-ceramide B' (C24) (s_0907) ⇌ inositol-P-ceramide B' (C24) (s_0906) | cytoplasm | - | - | -
IPC transport | inositol-P-ceramide C (C24) (s_0913) ⇌ inositol-P-ceramide C (C24) (s_0912) | cytoplasm | - | - | -
IPC transport | inositol-P-ceramide D (C24) (s_0919) ⇌ inositol-P-ceramide D (C24) (s_0918) | cytoplasm | - | - | -
IPC transport | inositol-P-ceramide A (C26) (s_0898) ⇌ inositol-P-ceramide A (C26) (s_0897) | cytoplasm | - | - | -
IPC transport | inositol-P-ceramide B (C26) (s_0904) ⇌ inositol-P-ceramide B (C26) (s_0903) | cytoplasm | - | - | -
IPC transport | inositol-P-ceramide B' (C26) (s_0910) ⇌ inositol-P-ceramide B' (C26) (s_0909) | cytoplasm | - | - | -
IPC transport | inositol-P-ceramide C (C26) (s_0916) ⇌ inositol-P-ceramide C (C26) (s_0915) | cytoplasm | - | - | -
IPC transport | inositol-P-ceramide D (C26) (s_0922) ⇌ inositol-P-ceramide D (C26) (s_0921) | cytoplasm | - | - | -
M(IP)2C transport | inositol phosphomannosylinositol phosphoceramide A (C24) (s_0862) ⇌ inositol phosphomannosylinositol phosphoceramide A (C24) (s_0861) | cytoplasm | - | - | -
M(IP)2C transport | inositol phosphomannosylinositol phosphoceramide B (C24) (s_0868) ⇌ inositol phosphomannosylinositol phosphoceramide B (C24) (s_0867) | cytoplasm | - | - | -
M(IP)2C transport | inositol phosphomannosylinositol phosphoceramide B' (C24) (s_0874) ⇌ inositol phosphomannosylinositol phosphoceramide B' (C24) (s_0873) | cytoplasm | - | - | -
M(IP)2C transport | inositol phosphomannosylinositol phosphoceramide C (C24) (s_0880) ⇌ inositol phosphomannosylinositol phosphoceramide C (C24) (s_0879) | cytoplasm | - | - | -
M(IP)2C transport | inositol phosphomannosylinositol phosphoceramide D (C24) (s_0886) ⇌ inositol phosphomannosylinositol phosphoceramide D (C24) (s_0885) | cytoplasm | - | - | -
M(IP)2C transport | inositol phosphomannosylinositol phosphoceramide A (C26) (s_0865) ⇌ inositol phosphomannosylinositol phosphoceramide A (C26) (s_0864) | cytoplasm | - | - | -
M(IP)2C transport | inositol phosphomannosylinositol phosphoceramide B (C26) (s_0871) ⇌ inositol phosphomannosylinositol phosphoceramide B (C26) (s_0870) | cytoplasm | - | - | -
M(IP)2C transport | inositol phosphomannosylinositol phosphoceramide B' (C26) (s_0877) ⇌ inositol phosphomannosylinositol phosphoceramide B' (C26) (s_0876) | cytoplasm | - | - | -
M(IP)2C transport | inositol phosphomannosylinositol phosphoceramide C (C26) (s_0883) ⇌ inositol phosphomannosylinositol phosphoceramide C (C26) (s_0882) | cytoplasm | - | - | -
M(IP)2C transport | inositol phosphomannosylinositol phosphoceramide D (C26) (s_0889) ⇌ inositol phosphomannosylinositol phosphoceramide D (C26) (s_0888) | cytoplasm | - | - | -
MIPC transport | mannosylinositol phosphorylceramide A (C24) (s_1117) ⇌ mannosylinositol phosphorylceramide A (C24) (s_1116) | cytoplasm | - | - | -
MIPC transport | mannosylinositol phosphorylceramide B (C24) (s_1123) ⇌ mannosylinositol phosphorylceramide B (C24) (s_1122) | cytoplasm | - | - | -
MIPC transport | mannosylinositol phosphorylceramide B' (C24) (s_1129) ⇌ mannosylinositol phosphorylceramide B' (C24) (s_1128) | cytoplasm | - | - | -
MIPC transport | mannosylinositol phosphorylceramide C (C24) (s_1135) ⇌ mannosylinositol phosphorylceramide C (C24) (s_1134) | cytoplasm | - | - | -
MIPC transport | mannosylinositol phosphorylceramide D (C24) (s_1141) ⇌ mannosylinositol phosphorylceramide D (C24) (s_1140) | cytoplasm | - | - | -
MIPC transport | mannosylinositol phosphorylceramide A (C26) (s_1120) ⇌ mannosylinositol phosphorylceramide A (C26) (s_1119) | cytoplasm | - | - | -
MIPC transport | mannosylinositol phosphorylceramide B (C26) (s_1126) ⇌ mannosylinositol phosphorylceramide B (C26) (s_1125) | cytoplasm | - | - | -
MIPC transport | mannosylinositol phosphorylceramide B' (C26) (s_1132) ⇌ mannosylinositol phosphorylceramide B' (C26) (s_1131) | cytoplasm | - | - | -
MIPC transport | mannosylinositol phosphorylceramide C (C26) (s_1138) ⇌ mannosylinositol phosphorylceramide C (C26) (s_1137) | cytoplasm | - | - | -
MIPC transport | mannosylinositol phosphorylceramide D (C26) (s_1144) ⇌ mannosylinositol phosphorylceramide D (C26) (s_1143) | cytoplasm | - | - | -
UDP-N-acetylglucosamine transporter YEA4 | UDP-N-acetyl-alpha-D-glucosamine (s_3764) ⇌ UDP-N-acetyl-alpha-D-glucosamine (s_4025) | cytoplasm | - | YEA4 [YEL004W] | -